# Metabolic pathways - Helicobacter pylori 908 (part 3 of 4)
KEGG pathway hpi01100
Organism: Helicobacter pylori 908 (Prokaryotes > Bacteria > Campylobacterota > Helicobacter)
The steps and any description are KEGG's general ones. This genome's genes are matched to them by orthology.

Reductive citrate cycle (Arnon-Buchanan cycle) (module M00173, partly present):
1. Acetyl-CoA <=> Pyruvate. 2 Reduced ferredoxin + Acetyl-CoA + CO2 + 2 H+ <=> 2 Oxidized ferredoxin + Pyruvate + CoA (R01196, EC 1.2.7.1, 1.2.7.11). Catalysed by pyruvate ferredoxin oxidoreductase alpha subunit: hp908_1105; pyruvate ferredoxin oxidoreductase beta subunit: hp908_1106; pyruvate ferredoxin oxidoreductase delta subunit: hp908_1104; pyruvate ferredoxin oxidoreductase gamma subunit: hp908_1103; 2-oxoglutarate/2-oxoacid ferredoxin oxidoreductase subunit alpha: oorA; 2-oxoglutarate/2-oxoacid ferredoxin oxidoreductase subunit beta: oorB.
2. Pyruvate <=> Phosphoenolpyruvate. ATP + Pyruvate + H2O <=> AMP + Phosphoenolpyruvate + Orthophosphate (R00199, EC 2.7.9.2). Catalysed by pyruvate, water dikinase: ppsA (hp908_0130).
3. Phosphoenolpyruvate <=> Oxaloacetate. Reaction R00345. No gene is listed for this step.
4. Oxaloacetate <=> (S)-Malate. Reaction R00342. No gene is listed for this step.
5. (S)-Malate <=> Fumarate. Reaction R01082 (fumC), as in step 9 of module M00009.
6. Fumarate <=> Succinate. Reaction R02164 (hp908_0201, hp908_0200, frdC), as in step 8 of module M00009.
7. Succinate <=> Succinyl-CoA. Reaction R00405. No gene is listed for this step.
8. Succinyl-CoA <=> 2-Oxoglutarate. Reaction R01197 (oorA, oorB, oorD, hp908_0601), as in the alternative to steps 4-5 of module M00009.
9. 2-Oxoglutarate <=> Isocitrate. Reaction R00267 (icd), as in step 3 of module M00010.
10. Isocitrate <=> cis-Aconitate. Reaction R01900 (acnB), as in step 2 of module M00010.
11. cis-Aconitate <=> Citrate. Reaction R01325 (acnB), as in step 2 of module M00010.
12. Citrate <=> (3S)-Citryl-CoA. Reaction R01322. No gene is listed for this step.
13. (3S)-Citryl-CoA <=> Oxaloacetate + Acetyl-CoA. Reaction R00354. No gene is listed for this step.

Valine/isoleucine biosynthesis, pyruvate => valine / 2-oxobutanoate => isoleucine (module M00019, partly present):
1. Pyruvate <=> (S)-2-Acetolactate. Reaction R00226. No gene is listed for this step.
2. (S)-2-Acetolactate <=> 3-Hydroxy-3-methyl-2-oxobutanoic acid (R05071, EC 1.1.1.86). Catalysed by ketol-acid reductoisomerase: ilvC (hp908_0346).
3. 3-Hydroxy-3-methyl-2-oxobutanoic acid => (R)-2,3-Dihydroxy-3-methylbutanoate. (R)-2,3-Dihydroxy-3-methylbutanoate + NADP+ <=> 3-Hydroxy-3-methyl-2-oxobutanoic acid + NADPH + H+ (R04440, EC 1.1.1.86). Catalysed by ketol-acid reductoisomerase: ilvC.
- Alternative to steps 2-3: (S)-2-Acetolactate => (R)-2,3-Dihydroxy-3-methylbutanoate. (R)-2,3-Dihydroxy-3-methylbutanoate + NADP+ <=> (S)-2-Acetolactate + NADPH + H+ (R04439, EC 1.1.1.86). Catalysed by ketol-acid reductoisomerase: ilvC.
4. (R)-2,3-Dihydroxy-3-methylbutanoate <=> 3-Methyl-2-oxobutanoic acid. Reaction R04441. No gene is listed for this step.
5. 3-Methyl-2-oxobutanoic acid <=> L-Valine. L-Valine + 2-Oxoglutarate <=> 3-Methyl-2-oxobutanoic acid + L-Glutamate (R01214, EC 2.6.1.42). Catalysed by branched-chain amino acid aminotransferase: ilvE (hp908_1450).
6. New starting compound: 2-Oxobutanoate <=> (S)-2-Aceto-2-hydroxybutanoate. Reaction R08648. No gene is listed for this step.
7. (S)-2-Aceto-2-hydroxybutanoate <=> (R)-3-Hydroxy-3-methyl-2-oxopentanoate (R05069, EC 1.1.1.86). Catalysed by ketol-acid reductoisomerase: ilvC.
8. (R)-3-Hydroxy-3-methyl-2-oxopentanoate => (R)-2,3-Dihydroxy-3-methylpentanoate. (R)-2,3-Dihydroxy-3-methylpentanoate + NADP+ <=> (R)-3-Hydroxy-3-methyl-2-oxopentanoate + NADPH + H+ (R05068, EC 1.1.1.86). Catalysed by ketol-acid reductoisomerase: ilvC.
9. (R)-2,3-Dihydroxy-3-methylpentanoate <=> (S)-3-Methyl-2-oxopentanoic acid. Reaction R05070. No gene is listed for this step.
10. (S)-3-Methyl-2-oxopentanoic acid <=> L-Isoleucine. L-Isoleucine + 2-Oxoglutarate <=> (S)-3-Methyl-2-oxopentanoic acid + L-Glutamate (R02199, EC 2.6.1.42). Catalysed by branched-chain amino acid aminotransferase: ilvE.

De novo pyrimidine biosynthesis, glutamine (+ PRPP) => UMP (module M00051, partly present):
1. L-Glutamine <=> Carbamoyl phosphate. 2 ATP + L-Glutamine + HCO3- + H2O <=> 2 ADP + Orthophosphate + L-Glutamate + Carbamoyl phosphate (R00575, EC 6.3.5.5). Catalysed by carbamoyl-phosphate synthase large subunit: carB (hp908_0932); carbamoyl-phosphate synthase small subunit: hp908_1238.
2. Carbamoyl phosphate <=> N-Carbamoyl-L-aspartate. Carbamoyl phosphate + L-Aspartate <=> Orthophosphate + N-Carbamoyl-L-aspartate (R01397, EC 2.1.3.2). Catalysed by aspartate carbamoyltransferase catalytic subunit: pyrB (hp908_0376).
3. N-Carbamoyl-L-aspartate <=> (S)-Dihydroorotate. (S)-Dihydroorotate + H2O <=> N-Carbamoyl-L-aspartate (R01993, EC 3.5.2.3). Catalysed by dihydroorotase: hp908_0280, pyrC_2 (hp908_0588).
4. (S)-Dihydroorotate <=> Orotate. (S)-Dihydroorotate + Quinone <=> Orotate + Hydroquinone (R01868, EC 1.3.5.2). Catalysed by dihydroorotate dehydrogenase: pyrD (hp908_0452).
5. Orotate + 5-Phospho-alpha-D-ribose 1-diphosphate <=> Orotidine 5'-phosphate. Orotidine 5'-phosphate + Diphosphate <=> Orotate + 5-Phospho-alpha-D-ribose 1-diphosphate (R01870, EC 2.4.2.10). Catalysed by orotate phosphoribosyltransferase: frr (hp908_1257).
6. Orotidine 5'-phosphate <=> UMP. Orotidine 5'-phosphate <=> UMP + CO2 (R00965, EC 4.1.1.23). Catalysed by orotidine-5'-phosphate decarboxylase: pyrF (hp908_0005).

NAD biosynthesis, aspartate => quinolinate => NAD (module M00115, partly present):
1. L-Aspartate <=> Iminoaspartate. Reaction R00481 or R07410 or R07407. No gene is listed for this step.
2. Iminoaspartate <=> Quinolinate. Quinolinate + 2 H2O + Orthophosphate <=> Iminoaspartate + Glycerone phosphate (R04292, EC 2.5.1.72). Catalysed by quinolinate synthase: nadA (hp908_1360).
3. Quinolinate <=> Nicotinate D-ribonucleotide. Nicotinate D-ribonucleotide + Diphosphate + CO2 <=> Quinolinate + 5-Phospho-alpha-D-ribose 1-diphosphate (R03348, EC 2.4.2.19). Catalysed by nicotinate-nucleotide pyrophosphorylase (carboxylating): hp908_1359.
4. Nicotinate D-ribonucleotide <=> Deamino-NAD+. ATP + Nicotinate D-ribonucleotide <=> Diphosphate + Deamino-NAD+ (R03005, EC 2.7.7.18). Catalysed by nicotinate-nucleotide adenylyltransferase: hp908_1339.
5. Deamino-NAD+ <=> NAD+. ATP + Deamino-NAD+ + Ammonia <=> AMP + Diphosphate + NAD+ (R00189, EC 6.3.1.5). Catalysed by NAD+ synthase: nadE (hp908_0345).

Pantothenate biosynthesis, valine/L-aspartate => pantothenate (module M00119, partly present):
1. L-Valine <=> 3-Methyl-2-oxobutanoic acid. Reaction R01214 (ilvE), as in step 5 of module M00019.
2. 3-Methyl-2-oxobutanoic acid <=> 2-Dehydropantoate. 5,10-Methylenetetrahydrofolate + 3-Methyl-2-oxobutanoic acid + H2O <=> Tetrahydrofolate + 2-Dehydropantoate (R01226, EC 2.1.2.11). Catalysed by 3-methyl-2-oxobutanoate hydroxymethyltransferase: panB (hp908_0406).
3. 2-Dehydropantoate <=> (R)-Pantoate. Reaction R02472. No gene is listed for this step.
4. New starting compound: L-Aspartate <=> beta-Alanine. L-Aspartate <=> beta-Alanine + CO2 (R00489, EC 4.1.1.11). Catalysed by aspartate 1-decarboxylase: panD (hp908_0037).
5. (R)-Pantoate + beta-Alanine <=> Pantothenate. ATP + (R)-Pantoate + beta-Alanine <=> AMP + Diphosphate + Pantothenate (R02473, EC 6.3.2.1). Catalysed by pantoate--beta-alanine ligase: panC (hp908_0006).

Tyrosine biosynthesis, chorismate => HPP => tyrosine (module M00025, partly present):
1. Chorismate <=> Prephenate (R01715, EC 5.4.99.5). Catalysed by chorismate mutase: hp908_0305.
2. Prephenate <=> 3-(4-Hydroxyphenyl)pyruvate. Prephenate + NAD+ <=> 3-(4-Hydroxyphenyl)pyruvate + CO2 + NADH + H+ (R01728, EC 1.3.1.12). Catalysed by prephenate dehydrogenase: hp908_1381.
3. 3-(4-Hydroxyphenyl)pyruvate <=> L-Tyrosine. L-Tyrosine + 2-Oxoglutarate <=> 3-(4-Hydroxyphenyl)pyruvate + L-Glutamate (R00734, EC 2.6.1.1). Catalysed by aspartate aminotransferase: hp908_0683.

C1-unit interconversion, prokaryotes (module M00140, partly present):
1. Tetrahydrofolate <=> 5,10-Methylenetetrahydrofolate. 5,10-Methylenetetrahydrofolate + Glycine + H2O <=> Tetrahydrofolate + L-Serine (R00945, EC 2.1.2.1). Catalysed by glycine hydroxymethyltransferase: glyA (hp908_0193).
2. 5,10-Methylenetetrahydrofolate <=> 5,10-Methenyltetrahydrofolate. 5,10-Methylenetetrahydrofolate + NADP+ <=> 5,10-Methenyltetrahydrofolate + NADPH (R01220, EC 1.5.1.5). Catalysed by methylenetetrahydrofolate dehydrogenase (NADP+) / methenyltetrahydrofolate cyclohydrolase: folD (hp908_0584).
3. 5,10-Methenyltetrahydrofolate <=> 10-Formyltetrahydrofolate. 5,10-Methenyltetrahydrofolate + H2O <=> 10-Formyltetrahydrofolate + H+ (R01655, EC 3.5.4.9). Catalysed by methylenetetrahydrofolate dehydrogenase (NADP+) / methenyltetrahydrofolate cyclohydrolase: folD.
4. 10-Formyltetrahydrofolate <=> Tetrahydrofolate. Reaction R00943. No gene is listed for this step.

GDP-D-Rha4N biosynthesis, Fru-6P => GDP-D-Rha4N (module M01006, partly present):
1. D-Fructose 6-phosphate <=> D-Mannose 6-phosphate. Reaction R00772. No gene is listed for this step.
2. D-Mannose 6-phosphate <=> D-Mannose 1-phosphate (R01818, EC 5.4.2.8). Catalysed by phosphomannomutase / phosphoglucomutase: hp908_1275.
3. D-Mannose 1-phosphate <=> GDP-mannose. GTP + D-Mannose 1-phosphate <=> Diphosphate + GDP-mannose (R00885, EC 2.7.7.13). Catalysed by mannose-1-phosphate guanylyltransferase: manC (hp908_0045).
4. GDP-mannose <=> GDP-4-dehydro-6-deoxy-D-mannose. Reaction R00888 (gmd1, gmd2), as in step 1 of module M01016.
5. GDP-4-dehydro-6-deoxy-D-mannose <=> GDP-4-amino-4,6-dideoxy-alpha-D-mannose. Reaction R10460. No gene is listed for this step.

Serine biosynthesis, glycerate-3P => serine (module M00020, partly present):
1. 3-Phospho-D-glycerate <=> 3-Phosphonooxypyruvate. 3-Phospho-D-glycerate + NAD+ <=> 3-Phosphonooxypyruvate + NADH + H+ (R01513, EC 1.1.1.95). Catalysed by D-3-phosphoglycerate dehydrogenase / 2-oxoglutarate reductase: serA (hp908_1046).
2. 3-Phosphonooxypyruvate <=> O-Phospho-L-serine. Reaction R04173. No gene is listed for this step.
3. O-Phospho-L-serine <=> L-Serine. O-Phospho-L-serine + H2O <=> L-Serine + Orthophosphate (R00582, EC 3.1.3.3). Catalysed by phosphoserine phosphatase: serB (hp908_0665).

C10-C20 isoprenoid biosynthesis, bacteria (module M00364, partly present):
1. Dimethylallyl diphosphate + Isopentenyl diphosphate <=> Geranyl diphosphate. Dimethylallyl diphosphate + Isopentenyl diphosphate <=> Diphosphate + Geranyl diphosphate (R01658, EC 2.5.1.1). Catalysed by farnesyl diphosphate synthase: hp908_0943.
2. Geranyl diphosphate + Isopentenyl diphosphate <=> trans,trans-Farnesyl diphosphate. Geranyl diphosphate + Isopentenyl diphosphate <=> Diphosphate + trans,trans-Farnesyl diphosphate (R02003, EC 2.5.1.10). Catalysed by farnesyl diphosphate synthase: hp908_0943.
3. trans,trans-Farnesyl diphosphate + Isopentenyl diphosphate <=> Geranylgeranyl diphosphate. Reaction R02061. No gene is listed for this step.

Methionine degradation (module M00035, partly present):
1. L-Methionine <=> S-Adenosyl-L-methionine. Orthophosphate + Diphosphate + S-Adenosyl-L-methionine <=> ATP + L-Methionine + H2O (R00177, EC 2.5.1.6). Catalysed by S-adenosylmethionine synthetase: metK (hp908_0206).
2. S-Adenosyl-L-methionine <=> S-Adenosyl-L-homocysteine. S-Adenosyl-L-methionine + DNA cytosine <=> S-Adenosyl-L-homocysteine + 5-Methylcytosine in DNA (R04858, EC 2.1.1.37). Catalysed by DNA (cytosine-5)-methyltransferase 1: hp908_0057, hp908_0478, hp908_0479, hp908_1117.
3. S-Adenosyl-L-homocysteine <=> L-Homocysteine. Reaction R00192. No gene is listed for this step.
4. L-Serine + L-Homocysteine <=> L-Cystathionine. Reaction R01290. No gene is listed for this step.

Polyamine biosynthesis, arginine => agmatine => putrescine => spermidine (module M00133, partly present):
1. L-Arginine <=> Agmatine. L-Arginine <=> Agmatine + CO2 (R00566, EC 4.1.1.19). Catalysed by arginine decarboxylase: speA (hp908_1022).
2. Agmatine <=> Putrescine. Reaction R01157. No gene is listed for this step.
3. New starting compound: S-Adenosyl-L-methionine <=> S-Adenosylmethioninamine. Reaction R00178. No gene is listed for this step.
4. S-Adenosylmethioninamine + Putrescine <=> Spermidine. S-Adenosylmethioninamine + Putrescine <=> 5'-Methylthioadenosine + Spermidine (R01920, EC 2.5.1.16). Catalysed by spermidine synthase: speE (hp908_0848).

Guanine ribonucleotide degradation, GMP => Urate (module M00959, partly present):
1. GMP <=> Guanosine. GMP + H2O <=> Guanosine + Orthophosphate (R01227, EC 3.1.3.5). Catalysed by 5'/3'-nucleotidase: surE (hp908_0944).
2. Guanosine <=> Guanine. Guanosine + Orthophosphate <=> Guanine + alpha-D-Ribose 1-phosphate (R02147, EC 2.4.2.1). Catalysed by purine-nucleoside phosphorylase: deoD (hp908_1179).
3. Guanine <=> Xanthine. Reaction R01676. No gene is listed for this step.
4. Xanthine <=> Urate. Reaction R02103 or R02107. No gene is listed for this step.

GDP-DDmanHep biosynthesis, sedoheptulose-7P => GDP-DDmanHep (module M01028, partly present):
1. Sedoheptulose 7-phosphate <=> D-glycero-alpha-D-manno-Heptose 7-phosphate (R09769, EC 5.3.1.28). Catalysed by D-sedoheptulose 7-phosphate isomerase: hp908_0868.
2. D-glycero-alpha-D-manno-Heptose 7-phosphate <=> D-glycero-alpha-D-manno-Heptose 1,7-bisphosphate. Reaction R09770. No gene is listed for this step.
3. D-glycero-alpha-D-manno-Heptose 1,7-bisphosphate <=> D-glycero-alpha-D-manno-Heptose 1-phosphate. D-glycero-alpha-D-manno-Heptose 1,7-bisphosphate + H2O <=> D-glycero-alpha-D-manno-Heptose 1-phosphate + Orthophosphate (R09771, EC 3.1.3.83). Catalysed by D-glycero-D-manno-heptose 1,7-bisphosphate phosphatase: hp908_0871.
4. D-glycero-alpha-D-manno-Heptose 1-phosphate <=> GDP-D-glycero-alpha-D-manno-heptose. Reaction R09772. No gene is listed for this step.

Further reactions:
- 3-Oxohexanoyl-CoA <=> Butanoyl-CoA + Acetyl-CoA. Acetyl-CoA + Butanoyl-CoA <=> CoA + 3-Oxohexanoyl-CoA (R01177, EC 2.3.1.9). Catalysed by acetyl-CoA C-acetyltransferase: hp908_0708.
- Acetoacetyl-CoA <=> Acetyl-CoA. 2 Acetyl-CoA <=> CoA + Acetoacetyl-CoA (R00238, EC 2.3.1.9). Catalysed by acetyl-CoA C-acetyltransferase: hp908_0708.
- 3-Oxopropanoate <=> 3-Hydroxypropanoate. 3-Hydroxypropanoate + NADP+ <=> 3-Oxopropanoate + NADPH + H+ (R09289, EC 1.1.1.-). Catalysed by 3-hydroxy acid dehydrogenase / malonic semialdehyde reductase: hp908_1088.
- 2-Hydroxymuconate <=> gamma-Oxalocrotonate (R03966, EC 5.3.2.6). Catalysed by 4-oxalocrotonate tautomerase: hp908_0938.
- 2-Hydroxy-5-methyl-cis,cis-muconate <=> 2-Oxo-5-methyl-cis-muconate (R05389, EC 5.3.2.6). Catalysed by 4-oxalocrotonate tautomerase: hp908_0938.
- 2-Oxoglutarate <=> L-Glutamate. L-Glutamate + NADP+ + H2O <=> 2-Oxoglutarate + Ammonia + NADPH + H+ (R00248, EC 1.4.1.4). Catalysed by glutamate dehydrogenase (NADP+): gdhA (hp908_1066).
- 5'-Methylthioadenosine <=> 5-Methylthio-D-ribose. 5'-Methylthioadenosine + H2O <=> Adenine + 5-Methylthio-D-ribose (R01401, EC 3.2.2.9). Catalysed by adenosylhomocysteine/aminodeoxyfutalosine nucleosidase: hp908_0099.
- 5-Phosphoribosylamine <=> 5'-Phosphoribosylglycinamide. ATP + 5-Phosphoribosylamine + Glycine <=> ADP + Orthophosphate + 5'-Phosphoribosylglycinamide (R04144, EC 6.3.4.13). Catalysed by phosphoribosylamine---glycine ligase: hp908_1219.
- 1-(5'-Phosphoribosyl)-5-amino-4-(N-succinocarboxamide)-imidazole <=> 1-(5'-Phosphoribosyl)-5-amino-4-imidazolecarboxamide. 1-(5'-Phosphoribosyl)-5-amino-4-(N-succinocarboxamide)-imidazole <=> Fumarate + 1-(5'-Phosphoribosyl)-5-amino-4-imidazolecarboxamide (R04559, EC 4.3.2.2). Catalysed by adenylosuccinate lyase: purB.
- trans-Anhydromevalonate 5-phosphate <=> Isopentenyl phosphate. trans-Anhydromevalonate 5-phosphate <=> Isopentenyl phosphate + CO2 (R12895, EC 4.1.1.126). Catalysed by flavin prenyltransferase: ubiX (hp908_1460).
- Glycolate + Oxygen <=> Glyoxylate + Hydrogen peroxide (R00475, EC 1.1.3.15). Catalysed by glycolate dehydrogenase FAD-linked subunit: hp908_0505.
- D-Ribulose 1-phosphate <=> Glycerone phosphate. D-Ribulose 1-phosphate <=> Glycerone phosphate + Glycolaldehyde (R12696, EC 4.1.2.17). Catalysed by L-fuculose-phosphate aldolase: hp908_0123.
- 4-Amino-5-hydroxymethyl-2-methylpyrimidine diphosphate + 2-(2-Carboxy-4-methylthiazol-5-yl)ethyl phosphate <=> Thiamin monophosphate. 4-Amino-5-hydroxymethyl-2-methylpyrimidine diphosphate + 2-(2-Carboxy-4-methylthiazol-5-yl)ethyl phosphate <=> Thiamin monophosphate + Diphosphate + CO2 (R10712, EC 2.5.1.3). Catalysed by thiamine-phosphate pyrophosphorylase: thiE.
- Demethylmenaquinol <=> Menaquinol. Demethylmenaquinol + S-Adenosyl-L-methionine <=> Menaquinol + S-Adenosyl-L-homocysteine (R09736, EC 2.1.1.163). Catalysed by demethylmenaquinone methyltransferase / 2-methoxy-6-polyprenyl-1,4-benzoquinol methylase: ubiE1 (hp908_1467).
- 4-Hydroxybenzoate + all-trans-Polyprenyl diphosphate <=> 4-Hydroxy-3-polyprenylbenzoate. all-trans-Polyprenyl diphosphate + 4-Hydroxybenzoate <=> 4-Hydroxy-3-polyprenylbenzoate + Diphosphate (R05000, EC 2.5.1.39). Catalysed by 4-hydroxybenzoate polyprenyltransferase: hp908_1364.
- 4-Hydroxy-3-polyprenylbenzoate <=> 2-Polyprenylphenol. 2-Polyprenylphenol + CO2 <=> 4-Hydroxy-3-polyprenylbenzoate (R04985, EC 4.1.1.98). Catalysed by 4-hydroxy-3-polyprenylbenzoate decarboxylase: ubiD (hp908_1047); flavin prenyltransferase: ubiX.
- 2-Methoxy-6-all-trans-polyprenyl-1,4-benzoquinol <=> 5-Methoxy-2-methyl-3-(all-trans-polyprenyl)benzene-1,4-diol. S-Adenosyl-L-methionine + 2-Methoxy-6-all-trans-polyprenyl-1,4-benzoquinol <=> S-Adenosyl-L-homocysteine + 5-Methoxy-2-methyl-3-(all-trans-polyprenyl)benzene-1,4-diol (R09737, EC 2.1.1.201). Catalysed by demethylmenaquinone methyltransferase / 2-methoxy-6-polyprenyl-1,4-benzoquinol methylase: ubiE1.
- L-Cystathionine <=> L-Homocysteine. L-Cystathionine + H2O <=> L-Homocysteine + Ammonia + Pyruvate (R01286, EC 4.4.1.13). Catalysed by cysteine-S-conjugate beta-lyase: hp908_0116.
- Coproporphyrin III <=> Fe-coproporphyrin III. Fe-coproporphyrin III + 2 H+ <=> Coproporphyrin III + Fe2+ (R11329, EC 4.99.1.9). Catalysed by protoporphyrin/coproporphyrin ferrochelatase: hemH.
- (Z)-But-2-ene-1,2,3-tricarboxylate <=> (2S,3R)-3-Hydroxybutane-1,2,3-tricarboxylate. (2S,3R)-3-Hydroxybutane-1,2,3-tricarboxylate <=> (Z)-But-2-ene-1,2,3-tricarboxylate + H2O (R04425, EC 4.2.1.99). Catalysed by aconitate hydratase 2 / 2-methylisocitrate dehydratase: acnB.
- L-Leucine <=> 4-Methyl-2-oxopentanoate. L-Leucine + 2-Oxoglutarate <=> 4-Methyl-2-oxopentanoate + L-Glutamate (R01090, EC 2.6.1.42). Catalysed by branched-chain amino acid aminotransferase: ilvE.
- Oxaloacetate <=> L-Aspartate. L-Aspartate + 2-Oxoglutarate <=> Oxaloacetate + L-Glutamate (R00355, EC 2.6.1.1). Catalysed by aspartate aminotransferase: hp908_0683.
- Anthraniloyl-CoA <=> 2-Methylquinolin-4-ol. Anthraniloyl-CoA + 2 Malonyl-CoA <=> 2-Methylquinolin-4-ol + 3 CO2 + 3 CoA (R12049, EC 2.3.1.-). Catalysed by acyl carrier protein: accP (hp908_0564).
- Indoleglycerol phosphate <=> Indole. Indoleglycerol phosphate <=> Indole + D-Glyceraldehyde 3-phosphate (R02340, EC 4.2.1.20). Catalysed by tryptophan synthase alpha chain: trpA; tryptophan synthase beta chain: trpB.
- O-Phospho-4-hydroxy-L-threonine <=> 2-Amino-3-oxo-4-phosphonooxybutyrate. O-Phospho-4-hydroxy-L-threonine + NAD+ <=> 2-Amino-3-oxo-4-phosphonooxybutyrate + NADH + H+ (R05681, EC 1.1.1.262). Catalysed by 4-hydroxythreonine-4-phosphate dehydrogenase: hp908_1599.
- 2-Amino-3-oxo-4-phosphonooxybutyrate <=> 3-Amino-2-oxopropyl phosphate. 2-Amino-3-oxo-4-phosphonooxybutyrate <=> 3-Amino-2-oxopropyl phosphate + CO2 (R07406, EC 1.1.1.262). Catalysed by 4-hydroxythreonine-4-phosphate dehydrogenase: hp908_1599.
- 3-Amino-2-oxopropyl phosphate <=> Pyridoxine phosphate. 3-Amino-2-oxopropyl phosphate + 1-Deoxy-D-xylulose 5-phosphate <=> Pyridoxine phosphate + Orthophosphate + 2 H2O (R05838, EC 2.6.99.2). Catalysed by pyridoxine 5-phosphate synthase: hp908_1598.
- IMP <=> Inosine. IMP + H2O <=> Inosine + Orthophosphate (R01126, EC 3.1.3.5). Catalysed by 5'/3'-nucleotidase: surE.
- AMP <=> Adenosine. AMP + H2O <=> Adenosine + Orthophosphate (R00183, EC 3.1.3.5). Catalysed by 5'/3'-nucleotidase: surE.
- Inosine <=> Hypoxanthine. Inosine + Orthophosphate <=> Hypoxanthine + alpha-D-Ribose 1-phosphate (R01863, EC 2.4.2.1). Catalysed by purine-nucleoside phosphorylase: deoD.
- Thiamine <=> Thiamin diphosphate. ATP + Thiamine <=> AMP + Thiamin diphosphate (R00619, EC 2.7.6.2). Catalysed by thiamine pyrophosphokinase: hp908_1291.
- S-Adenosyl-L-homocysteine <=> S-Ribosyl-L-homocysteine. S-Adenosyl-L-homocysteine + H2O <=> S-Ribosyl-L-homocysteine + Adenine (R00194, EC 3.2.2.9). Catalysed by adenosylhomocysteine/aminodeoxyfutalosine nucleosidase: hp908_0099.
- S-Ribosyl-L-homocysteine <=> L-Homocysteine. S-Ribosyl-L-homocysteine <=> (S)-4,5-Dihydroxypentane-2,3-dione + L-Homocysteine (R01291, EC 4.4.1.21). Catalysed by S-ribosylhomocysteine lyase: hp908_0115.
- 7,8-Dihydroneopterin 3'-triphosphate <=> 6-Pyruvoyltetrahydropterin. 7,8-Dihydroneopterin 3'-triphosphate <=> 6-Pyruvoyltetrahydropterin + Triphosphate (R04286, EC 4.2.3.12). Catalysed by 6-pyruvoyltetrahydropterin/6-carboxytetrahydropterin synthase: queD.
- 6-Amino-6-deoxyfutalosine <=> Futalosine. 6-Amino-6-deoxyfutalosine + H2O <=> Futalosine + Ammonia (R10695, EC 3.5.4.40). Catalysed by aminodeoxyfutalosine deaminase: hp908_0281.
- Ammonia <=> L-Glutamine. ATP + L-Glutamate + Ammonia <=> ADP + Orthophosphate + L-Glutamine (R00253, EC 6.3.1.2). Catalysed by glutamine synthetase: hp908_0510.
- L-Arginine <=> L-Ornithine + Urea. L-Arginine + H2O <=> L-Ornithine + Urea (R00551, EC 3.5.3.1). Catalysed by arginase: rocF (hp908_1529).
- L-Serine <=> Pyruvate. L-Serine <=> Pyruvate + Ammonia (R00220, EC 4.3.1.17). Catalysed by L-serine dehydratase: hp908_0141.
- 8-Amino-7-(carboxyamino)nonanoate <=> Dethiobiotin. 8-Amino-7-(carboxyamino)nonanoate + ATP <=> Dethiobiotin + ADP + Orthophosphate (R12934, EC 6.3.3.3). Catalysed by dethiobiotin synthetase: bioD.
- UDP-N-acetyl-2-amino-2-deoxy-D-glucuronate <=> UDP-2-acetamido-2-deoxy-alpha-D-ribo-hex-3-uluronate. UDP-N-acetyl-2-amino-2-deoxy-D-glucuronate + NAD+ <=> UDP-2-acetamido-2-deoxy-alpha-D-ribo-hex-3-uluronate + NADH + H+ (R10140, EC 1.1.1.335). Catalysed by UDP-N-acetyl-2-amino-2-deoxyglucuronate dehydrogenase: wbpB (hp908_0688).
- (S)-1-Pyrroline-5-carboxylate <=> L-Proline. L-Proline + NADP+ <=> (S)-1-Pyrroline-5-carboxylate + NADPH + H+ (R01251, EC 1.5.1.2). Catalysed by pyrroline-5-carboxylate reductase: proC (hp908_1155).
- UDP-alpha-D-galactose <=> UDP-glucose. UDP-glucose <=> UDP-alpha-D-galactose (R00291, EC 5.1.3.2). Catalysed by UDP-glucose 4-epimerase: galE (hp908_1086).
- 1-Acyl-sn-glycerol 3-phosphate <=> Phosphatidate. Phosphatidate + CoA <=> 1-Acyl-sn-glycerol 3-phosphate + Acyl-CoA (R02241, EC 2.3.1.51). Catalysed by 1-acyl-sn-glycerol-3-phosphate acyltransferase: plsC (hp908_1351).
- (S)-1-Pyrroline-5-carboxylate <=> L-Proline. L-Proline + NAD+ <=> (S)-1-Pyrroline-5-carboxylate + NADH + H+ (R01248, EC 1.5.1.2). Catalysed by pyrroline-5-carboxylate reductase: proC.
- Phenylpyruvate <=> L-Phenylalanine. L-Phenylalanine + 2-Oxoglutarate <=> Phenylpyruvate + L-Glutamate (R00694, EC 2.6.1.1). Catalysed by aspartate aminotransferase: hp908_0683.
- D-Glucose 1-phosphate <=> D-Glucose 6-phosphate (R08639, EC 5.4.2.2). Catalysed by phosphomannomutase / phosphoglucomutase: hp908_1275.
- Ubiquinone + NADH + H+ => Ubiquinol + NAD+. Ubiquinone + NADH + H+ + 4 H+ <=> Ubiquinol + NAD+ + 4 H+ (R11945, EC 7.1.1.2). Catalysed by NADH-quinone oxidoreductase subunit A: nuoA (hp908_1260); NADH-quinone oxidoreductase subunit B: nuoB (hp908_1261); NADH-quinone oxidoreductase subunit C: nuoC (hp908_1262); NADH-quinone oxidoreductase subunit E: nuoE (hp908_1264); NADH-quinone oxidoreductase subunit F: nuoG1 (hp908_1265); NADH-quinone oxidoreductase subunit G: nuoG2 (hp908_1266); NADH-quinone oxidoreductase subunit H: nuoH (hp908_1267); NADH-quinone oxidoreductase subunit I: nuoI (hp908_1268); NADH-quinone oxidoreductase subunit J: nuoJ (hp908_1269); NADH-quinone oxidoreductase subunit K: nuoK (hp908_1270); NADH-quinone oxidoreductase subunit L: nuoL (hp908_1271); NADH-quinone oxidoreductase subunit M: nuoM (hp908_1272); NADH-quinone oxidoreductase subunit N: nuoN (hp908_1273).
- D-Ribose 5-phosphate <=> 5-Phospho-alpha-D-ribose 1-diphosphate. ATP + D-Ribose 5-phosphate <=> AMP + 5-Phospho-alpha-D-ribose 1-diphosphate (R01049, EC 2.7.6.1). Catalysed by ribose-phosphate pyrophosphokinase: prsA (hp908_0754).
- Malonyl-[acyl-carrier protein] + Hexadecanoyl-[acp] <=> 3-Oxostearoyl-[acp]. Hexadecanoyl-[acp] + Malonyl-[acyl-carrier protein] <=> 3-Oxostearoyl-[acp] + Acyl-carrier protein + CO2 (R07762, EC 2.3.1.179). Catalysed by 3-oxoacyl-[acyl-carrier-protein] synthase II: fabF.
- 3-Oxostearoyl-[acp] <=> (3R)-3-Hydroxyoctadecanoyl-[acyl-carrier protein]. 3-Oxostearoyl-[acp] + NADPH + H+ <=> (3R)-3-Hydroxyoctadecanoyl-[acyl-carrier protein] + NADP+ (R07763, EC 1.1.1.100). Catalysed by 3-oxoacyl-[acyl-carrier protein] reductase: fabG.
- (3R)-3-Hydroxyoctadecanoyl-[acyl-carrier protein] <=> (2E)-Octadecenoyl-[acp]. (3R)-3-Hydroxyoctadecanoyl-[acyl-carrier protein] <=> (2E)-Octadecenoyl-[acp] + H2O (R07764, EC 2.3.1.-, 4.2.1.-). Catalysed by 3-hydroxyacyl-[acyl-carrier-protein] dehydratase: hp908_1377.
- (2E)-Octadecenoyl-[acp] <=> Octadecanoyl-[acyl-carrier protein]. (2E)-Octadecenoyl-[acp] + NADH + H+ <=> Octadecanoyl-[acyl-carrier protein] + NAD+ (R07765, EC 1.3.1.9). Catalysed by enoyl-[acyl-carrier protein] reductase I: hp908_0204.
- CoA <=> Acyl-carrier protein. CoA + Apo-[acyl-carrier protein] <=> Adenosine 3',5'-bisphosphate + Acyl-carrier protein (R01625, EC 2.7.8.7). Catalysed by holo-[acyl-carrier protein] synthase: acpS (hp908_0822).
- Acetoacetyl-CoA <=> Acetoacetate. Succinyl-CoA + Acetoacetate <=> Succinate + Acetoacetyl-CoA (R00410, EC 2.8.3.5). Catalysed by 3-oxoacid CoA-transferase subunit A: hp908_0707; 3-oxoacid CoA-transferase subunit B: hp908_0706.
- Propanoyl-CoA <=> Propanoyl phosphate. Propanoyl-CoA + Orthophosphate <=> Propanoyl phosphate + CoA (R00921, EC 2.3.1.8). Catalysed by phosphate acetyltransferase: hp908_0918.
- Fumarate <=> L-Aspartate. L-Aspartate <=> Fumarate + Ammonia (R00490, EC 4.3.1.1). Catalysed by aspartate ammonia-lyase: aspA (hp908_0662).
- L-Glutamate <=> L-Glutamine. L-Glutamine + H2O <=> L-Glutamate + Ammonia (R00256, EC 6.3.5.5). Catalysed by carbamoyl-phosphate synthase large subunit: carB; carbamoyl-phosphate synthase small subunit: hp908_1238.
- 2-Oxoglutaramate <=> 2-Oxoglutarate. 2-Oxoglutaramate + H2O <=> 2-Oxoglutarate + Ammonia (R00269, EC 3.5.1.3). Catalysed by omega-amidase: hp908_0324.
- L-Glutamate <=> D-Glutamate (R00260, EC 5.1.1.3). Catalysed by glutamate racemase: murI (hp908_0553).
- L-Glutamate <=> (S)-1-Pyrroline-5-carboxylate. (S)-1-Pyrroline-5-carboxylate + NAD+ + 2 H2O <=> L-Glutamate + NADH + H+ (R00707, EC 1.2.1.88). Catalysed by RHH-type transcriptional regulator, proline utilization regulon repressor / proline dehydrogenase / delta 1-pyrroline-5-carboxylate dehydrogenase: hp908_0059.
- (4R)-4-Hydroxy-2-oxoglutarate <=> L-erythro-4-Hydroxyglutamate. L-erythro-4-Hydroxyglutamate + 2-Oxoglutarate <=> (4R)-4-Hydroxy-2-oxoglutarate + L-Glutamate (R05052, EC 2.6.1.1). Catalysed by aspartate aminotransferase: hp908_0683.
- L-erythro-4-Hydroxyglutamate <=> L-1-Pyrroline-3-hydroxy-5-carboxylate. L-1-Pyrroline-3-hydroxy-5-carboxylate + NAD+ + 2 H2O <=> L-erythro-4-Hydroxyglutamate + NADH + H+ (R04444, EC 1.2.1.88). Catalysed by RHH-type transcriptional regulator, proline utilization regulon repressor / proline dehydrogenase / delta 1-pyrroline-5-carboxylate dehydrogenase: hp908_0059.
- L-erythro-4-Hydroxyglutamate <=> L-1-Pyrroline-3-hydroxy-5-carboxylate. L-1-Pyrroline-3-hydroxy-5-carboxylate + NADP+ + 2 H2O <=> L-erythro-4-Hydroxyglutamate + NADPH + H+ (R04445, EC 1.2.1.88). Catalysed by RHH-type transcriptional regulator, proline utilization regulon repressor / proline dehydrogenase / delta 1-pyrroline-5-carboxylate dehydrogenase: hp908_0059.
- L-erythro-4-Hydroxyglutamate <=> L-4-Hydroxyglutamate semialdehyde. L-erythro-4-Hydroxyglutamate + NADH + H+ <=> L-4-Hydroxyglutamate semialdehyde + NAD+ + H2O (R05051, EC 1.2.1.88). Catalysed by RHH-type transcriptional regulator, proline utilization regulon repressor / proline dehydrogenase / delta 1-pyrroline-5-carboxylate dehydrogenase: hp908_0059.
- Glyoxylate <=> Glycolate. Glycolate + Acceptor <=> Glyoxylate + Reduced acceptor (R00476, EC 1.1.99.14). Catalysed by glycolate dehydrogenase FAD-linked subunit: hp908_0505.
- Pyruvate <=> (R)-Lactate. (R)-Lactate + Acceptor <=> Pyruvate + Reduced acceptor (R00297, EC 1.1.99.6). Catalysed by D-lactate dehydrogenase: dld (hp908_1222).
- Pyruvate <=> L-Cysteine. L-Cysteine + H2O <=> Hydrogen sulfide + Pyruvate + Ammonia (R00782, EC 4.4.1.13). Catalysed by cysteine-S-conjugate beta-lyase: hp908_0116.
- L-Cystine <=> Thiocysteine. L-Cystine + H2O <=> Pyruvate + Ammonia + Thiocysteine (R02408, EC 4.4.1.13). Catalysed by cysteine-S-conjugate beta-lyase: hp908_0116.
- L-Cysteate <=> 3-Sulfopyruvate. L-Cysteate + 2-Oxoglutarate <=> 3-Sulfopyruvate + L-Glutamate (R02433, EC 2.6.1.1). Catalysed by aspartate aminotransferase: hp908_0683.
- D-Alanine <=> D-Alanyl-D-alanine. ATP + 2 D-Alanine <=> ADP + Orthophosphate + D-Alanyl-D-alanine (R01150, EC 6.3.2.4). Catalysed by D-alanine-D-alanine ligase: ddl (hp908_0750).
- 3-Sulfinylpyruvate <=> 3-Sulfino-L-alanine. 3-Sulfino-L-alanine + 2-Oxoglutarate <=> 3-Sulfinylpyruvate + L-Glutamate (R02619, EC 2.6.1.1). Catalysed by aspartate aminotransferase: hp908_0683.
- L-Cysteine + [Enzyme]-cysteine <=> [Enzyme]-S-sulfanylcysteine. [Enzyme]-cysteine + L-Cysteine <=> [Enzyme]-S-sulfanylcysteine + L-Alanine (R07460, EC 2.8.1.7). Catalysed by cysteine desulfurase: hp908_0231.
- Mercaptopyruvate <=> L-Cysteine. L-Cysteine + 2-Oxoglutarate <=> Mercaptopyruvate + Glutamate (R00896, EC 2.6.1.1). Catalysed by aspartate aminotransferase: hp908_0683.
- (S)-3-Hydroxyisobutyrate <=> (S)-Methylmalonate semialdehyde. (S)-3-Hydroxyisobutyrate + NAD+ <=> (S)-Methylmalonate semialdehyde + NADH + H+ (R05066, EC 1.1.1.31). Catalysed by 3-hydroxyisobutyrate dehydrogenase: hp908_0653.
- (9Z,12Z,15Z)-Octadecatrienoic acid <=> Phosphatidylcholine. Phosphatidylcholine + H2O <=> 1-Acyl-sn-glycero-3-phosphocholine + (9Z,12Z,15Z)-Octadecatrienoic acid (R07859, EC 3.1.1.4). Catalysed by phospholipase A1/A2: hp908_0497.
- (9Z,12Z,15Z)-Octadecatrienoic acid <=> Phosphatidylcholine. Phosphatidylcholine + H2O <=> 2-Acyl-sn-glycero-3-phosphocholine + (9Z,12Z,15Z)-Octadecatrienoic acid (R07860, EC 3.1.1.32). Catalysed by phospholipase A1/A2: hp908_0497.
- D-Phenylalanine <=> Phenylpyruvate. D-Phenylalanine + H2O + Quinone <=> Phenylpyruvate + Ammonia + Hydroquinone (R01374, EC 1.4.5.1). Catalysed by D-amino-acid dehydrogenase: hp908_0958.
- 2-Phenylacetamide <=> Phenylacetic acid. 2-Phenylacetamide + H2O <=> Phenylacetic acid + Ammonia (R02540, EC 3.5.1.4). Catalysed by amidase: amiE (hp908_0308).
- GTP <=> Guanosine 3'-diphosphate 5'-triphosphate. ATP + GTP <=> AMP + Guanosine 3'-diphosphate 5'-triphosphate (R00429, EC 2.7.6.5). Catalysed by GTP diphosphokinase / guanosine-3',5'-bis(diphosphate) 3'-diphosphatase: spoT (hp908_0790).
- Guanosine 3'-diphosphate 5'-triphosphate <=> Guanosine 3',5'-bis(diphosphate). Guanosine 3'-diphosphate 5'-triphosphate + H2O <=> Guanosine 3',5'-bis(diphosphate) + Orthophosphate (R03409, EC 3.6.1.11, 3.6.1.40). Catalysed by exopolyphosphatase / guanosine-5'-triphosphate,3'-diphosphate pyrophosphatase: hp908_0292.
- Guanosine 3',5'-bis(diphosphate) <=> GDP. Guanosine 3',5'-bis(diphosphate) + H2O <=> GDP + Diphosphate (R00336, EC 3.1.7.2). Catalysed by GTP diphosphokinase / guanosine-3',5'-bis(diphosphate) 3'-diphosphatase: spoT.
- 3',5'-Cyclic GMP <=> GMP. 3',5'-Cyclic GMP + H2O <=> GMP (R01234, EC 3.1.4.17). Catalysed by 3',5'-cyclic-nucleotide phosphodiesterase: hp908_0422.
- Guanine <=> GMP. GMP + Diphosphate <=> Guanine + 5-Phospho-alpha-D-ribose 1-diphosphate (R01229, EC 2.4.2.22). Catalysed by xanthine phosphoribosyltransferase: gpt (hp908_0747).
- Xanthine <=> Xanthosine 5'-phosphate. Xanthosine 5'-phosphate + Diphosphate <=> Xanthine + 5-Phospho-alpha-D-ribose 1-diphosphate (R02142, EC 2.4.2.22). Catalysed by xanthine phosphoribosyltransferase: gpt.
- Xanthosine 5'-phosphate <=> Xanthosine. Xanthosine 5'-phosphate + H2O <=> Xanthosine + Orthophosphate (R02719, EC 3.1.3.5). Catalysed by 5'/3'-nucleotidase: surE.
- Xanthosine <=> Xanthine. Xanthosine + Orthophosphate <=> Xanthine + alpha-D-Ribose 1-phosphate (R02297, EC 2.4.2.1). Catalysed by purine-nucleoside phosphorylase: deoD.
- Deoxyguanosine <=> dGMP. dGMP + H2O <=> Deoxyguanosine + Orthophosphate (R01968, EC 3.1.3.5). Catalysed by 5'/3'-nucleotidase: surE.
- Deoxyguanosine <=> Guanine. Deoxyguanosine + Orthophosphate <=> Guanine + 2-Deoxy-D-ribose 1-phosphate (R01969, EC 2.4.2.1). Catalysed by purine-nucleoside phosphorylase: deoD.
